One subsystem of AGORA2 Parabacteroides distasonis ATCC 8503, a genome-scale metabolic model of Parabacteroides distasonis ATCC 8503, version 2.01: 6 reactions and 7 genes.
Reactions are grouped by the subsystem they have in other AGORA2 strains.

- glycolaldehyde + H2O + NAD+ ⇌ glycolate + 2 H+ + NADH in the cytoplasm. Glycolaldehyde dehydrogenase (EC 1.2.1.21), encoded by 435591.18.peg.2119.
- glyoxylate + H+ + NADH → glycolate + NAD+ in the cytoplasm. Glycolate dehydrogenase (NAD) (EC 1.1.1.26), encoded by 435591.18.peg.2993 and 435591.18.peg.2993.
- glyoxylate + H+ + NADPH → glycolate + NADP+ in the cytoplasm. Glycolate Dehydrogenase (NADP) (EC 1.1.1.79), encoded by 435591.18.peg.2993 and 435591.18.peg.2993.
- 3-hydroxypyruvate ⇌ 2-Hydroxy-3-oxopropanoate in the cytoplasm. hydroxypyruvate isomerase (EC 5.3.1.22), encoded by 435591.18.peg.1680.
- H+ + (S)-lactaldehyde + NADH ⇌ (S)-propane-1,2-diol + NAD+ in the cytoplasm. lacaldehyde reductase (S-propane-1,2-diol forming) (EC 1.1.1.77), no gene assigned.
- 2-phosphonatoglycolate(3-) + H2O → glycolate + phosphate in the cytoplasm. Phosphoglycolate Phosphatase (EC 3.1.3.18), encoded by 435591.18.peg.2658 or 435591.18.peg.1239 or 435591.18.peg.3923 or 435591.18.peg.1223.

Subsystem: Glyoxylate and dicarboxylate metabolism